One subsystem of Generated by homology with MetaCyc database (JunGeng/Microbiota-D3), a genome-scale metabolic model of Acidaminococcus fermentans DSM 20731: 6 reactions and 6 genes.

1. 2,3-bisphosphoglycerate-independent phosphoglycerate mutase;2,3-bisphosphoglycerate-dependent phosphoglycerate mutase;cofactor-independent phosphoglycerate mutase, EC 5.4.2.12
   2-phospho-D-glycerate ⇌ 3-phospho-D-glycerate  (system)
   Genes: gpmI [WP_012938306.1]

2. enolase;phosphoglycerate enolase;phosphopyruvate hydratase, EC 4.2.1.11
   2-phospho-D-glycerate ⇌ phosphoenolpyruvate + H2O  (system)
   Genes: eno [WP_012938307.1]

3. phosphoenolpyruvate synthetase;pyruvate, water dikinase, EC 2.7.9.2
   ATP + pyruvate + H2O ⇌ AMP + phosphoenolpyruvate + 2 H+ + phosphate  (system)
   Genes: ppsA [WP_012939123.1]

4. pyruvate kinase, EC 2.7.1.40
   ADP + phosphoenolpyruvate + H+ → ATP + pyruvate  (system)
   Genes: pyk [WP_012937946.1]

5. triose phosphate isomerase;D-glyceraldehyde-3-phosphate aldose-ketose-isomerase;triosephosphate isomerase;triose-phosphate isomerase, EC 5.3.1.1
   D-glyceraldehyde 3-phosphate ⇌ glycerone phosphate  (system)
   Genes: tpiA [WP_012938305.1]

6. phosphohexose isomerase;phosphoglucose isomerase;glucose-6-phosphate isomerase;Glucose-6-phosphate isomerase;glucose 6-phosphate isomerase, EC 5.3.1.9
   D-glucose-6-phosphate ⇌ beta-D-fructofuranose 6-phosphate  (system)
   Genes: ACFER_RS03105 [WP_012937978.1]

Subsystem: glycolysis V (Pyrococcus)